One subsystem of iMM904TKs (JBEI/jqmm), a genome-scale metabolic model of Saccharomyces cerevisiae S288C: 157 reactions and 100 genes.

1. 2-methylbutyl transport (extracellular)
   2-methylbutyl acetate [cytoplasm] -> 2-methylbutyl acetate [extracellular]

2. 2-Methylbutanal transport (extracellular)
   2-methylbutyraldehyde [cytoplasm] <-> 2-methylbutyraldehyde [extracellular]

3. 2-methyl-1-butanol transport (extracellular)
   2-methyl-1-butanol [cytoplasm] <-> 2-methyl-1-butanol [extracellular]

4. 2-methylpropanal transport (extracellular)
   2-methylpropanal [cytoplasm] <-> 2-methylpropanal [extracellular]

5. 2-phenylethanol reversible transport
   2-phenylethanol [extracellular] <-> 2-phenylethanol [cytoplasm]

6. 2-Isopropylmalate transport, diffusion
   3-Carboxy-3-hydroxy-4-methylpentanoate [cytoplasm] <-> 3-Carboxy-3-hydroxy-4-methylpentanoate [extracellular]

7. 3-methylbutanal transport (extracellular)
   3-Methylbutanal [cytoplasm] <-> 3-Methylbutanal [extracellular]

8. 3mop reversible trasport
   (S)-3-Methyl-2-oxopentanoate [extracellular] <-> (S)-3-Methyl-2-oxopentanoate [cytoplasm]

9. 4-Aminobenzoate mitochondrial transport via diffusion
   4-Aminobenzoate [cytoplasm] <-> 4-Aminobenzoate [extracellular]

10. 5-Aminolevulinate transport in via proton symport
   5-Amino-4-oxopentanoate [extracellular] + H+ [extracellular] -> 5-Amino-4-oxopentanoate [cytoplasm] + H+ [cytoplasm]
   Genes: UGA4 [YDL210W]

11. 8-Amino-7-oxononanoate reversible transport via proton symport
   8-Amino-7-oxononanoate [extracellular] + H+ [extracellular] <-> 8-Amino-7-oxononanoate [cytoplasm] + H+ [cytoplasm]
   Genes: BIO5 [YNR056C]

12. L-arabinitol transport via passive diffusion
   L-Arabinitol [extracellular] <-> L-Arabinitol [cytoplasm]

13. 4-aminobutyrate reversible transport in via proton symport
   4-Aminobutanoate [extracellular] + H+ [extracellular] <-> 4-Aminobutanoate [cytoplasm] + H+ [cytoplasm]
   Genes: PUT4 [YOR348C] or UGA4 [YDL210W]

14. acetaldehyde reversible transport
   Acetaldehyde [extracellular] <-> Acetaldehyde [cytoplasm]

15. acetic ester transport (extracellular)
   Acetic ester [cytoplasm] -> Acetic ester [extracellular]

16. acetate reversible transport via proton symport
   Acetate [extracellular] + H+ [extracellular] <-> Acetate [cytoplasm] + H+ [cytoplasm]
   Genes: BPH1 [YCR032W]

17. acetate transporter
   Acetate [extracellular] <-> Acetate [cytoplasm]
   Genes: ADY2 [YCR010C]

18. adenine transport in via proton symport
   Adenine [extracellular] + H+ [extracellular] -> Adenine [cytoplasm] + H+ [cytoplasm]
   Genes: FCY2 [YER056C] or FCY21 [YER060W] or FCY22 [YER060W-A] or TPN1 [YGL186C]

19. adenosine transport in via proton symport
   Adenosine [extracellular] + H+ [extracellular] -> Adenosine [cytoplasm] + H+ [cytoplasm]
   Genes: FUN26 [YAL022C]

20. L-alanine reversible transport via proton symport
   L-Alanine [extracellular] + H+ [extracellular] <-> L-Alanine [cytoplasm] + H+ [cytoplasm]
   Genes: GAP1 [YKR039W] or DIP5 [YPL265W] or AGP1 [YCL025C] or TAT2 [YOL020W] or PUT4 [YOR348C]

21. allantoin irreversible uniport
   Allantoin [extracellular] -> Allantoin [cytoplasm]
   Genes: DAL4 [YIR028W]

22. allantoate irreversible uniport
   Allantoate [extracellular] -> Allantoate [cytoplasm]
   Genes: DAL5 [YJR152W]

23. S-adenosyl-L-methionine transport in via proton symport
   S-Adenosyl-L-methionine [extracellular] + H+ [extracellular] -> S-Adenosyl-L-methionine [cytoplasm] + H+ [cytoplasm]
   Genes: SAM3 [YPL274W]

24. D-arabinose reversible transport
   D-Arabinose [extracellular] <-> D-Arabinose [cytoplasm]

25. L-arabinoase extracellular transport
   L-Arabinose [extracellular] <-> L-Arabinose [cytoplasm]

26. L-arganine reversible transport via proton symport
   L-Arginine [extracellular] + H+ [extracellular] <-> L-Arginine [cytoplasm] + H+ [cytoplasm]
   Genes: GAP1 [YKR039W] or CAN1 [YEL063C] or ALP1 [YNL270C]

27. L-asparagine reversible transport via proton symport
   L-Asparagine [extracellular] + H+ [extracellular] <-> L-Asparagine [cytoplasm] + H+ [cytoplasm]
   Genes: GAP1 [YKR039W] or AGP1 [YCL025C] or GNP1 [YDR508C] or DIP5 [YPL265W]

28. L-aspartate reversible transport via proton symport
   L-Aspartate [extracellular] + H+ [extracellular] <-> L-Aspartate [cytoplasm] + H+ [cytoplasm]
   Genes: AGP3 [YFL055W] or GAP1 [YKR039W] or DIP5 [YPL265W]

29. ATPase, cytosolic, EC 3.6.1.15, 3.6.1.3, 3.6.1.5
   ATP [cytoplasm] + H2O [cytoplasm] -> ADP [cytoplasm] + Phosphate [cytoplasm] + H+ [extracellular]
   Genes: (PMP1 [YCR024C-A] and PMP2 [YEL017C-A] and PMA1 [YGL008C]) or (PMP1 [YCR024C-A] and PMP2 [YEL017C-A] and PMA2 [YPL036W])

30. (R,R)-butanediol transport
   (R,R)-2,3-Butanediol [cytoplasm] <-> (R,R)-2,3-Butanediol [extracellular]

31. Biotin uptake
   Biotin [extracellular] + H+ [extracellular] -> Biotin [cytoplasm] + H+ [cytoplasm]
   Genes: VHT1 [YGR065C]

32. choline transport via proton symport
   Choline [extracellular] + H+ [extracellular] -> Choline [cytoplasm] + H+ [cytoplasm]
   Genes: HNM1 [YGL077C]

33. citrate reversible transport via symport
   Citrate [extracellular] + H+ [extracellular] <-> Citrate [cytoplasm] + H+ [cytoplasm]

34. CO2 transporter via diffusion
   CO2 [extracellular] <-> CO2 [cytoplasm]

35. L-carnitine reversible transport
   L-Carnitine [extracellular] <-> L-Carnitine [cytoplasm]
   Genes: AGP2 [YBR132C]

36. cytosine transport in via proton symport
   Cytosine [extracellular] + H+ [extracellular] -> Cytosine [cytoplasm] + H+ [cytoplasm]
   Genes: FCY2 [YER056C] or FCY21 [YER060W] or FCY22 [YER060W-A] or TPN1 [YGL186C]

37. L-cysteine reversible transport via proton symport
   L-Cysteine [extracellular] + H+ [extracellular] <-> L-Cysteine [cytoplasm] + H+ [cytoplasm]
   Genes: GAP1 [YKR039W] or GNP1 [YDR508C] or BAP2 [YBR068C] or BAP3 [YDR046C] or TAT1 [YBR069C] or TAT2 [YOL020W]

38. cytidine transport in via proton symport
   Cytidine [extracellular] + H+ [extracellular] -> Cytidine [cytoplasm] + H+ [cytoplasm]
   Genes: FUN26 [YAL022C]

39. D-lactate transport via proton symport
   H+ [extracellular] + D-Lactate [extracellular] <-> H+ [cytoplasm] + D-Lactate [cytoplasm]
   Genes: JEN1 [YKL217W]

40. deoxyadenosine transport in via proton symport
   Deoxyadenosine [extracellular] + H+ [extracellular] -> Deoxyadenosine [cytoplasm] + H+ [cytoplasm]

41. 7,8-Diaminononanoate reversible transport via proton symport
   7,8-Diaminononanoate [extracellular] + H+ [extracellular] <-> 7,8-Diaminononanoate [cytoplasm] + H+ [cytoplasm]

42. deoxycytidine transport in via proton symport
   Deoxycytidine [extracellular] + H+ [extracellular] -> Deoxycytidine [cytoplasm] + H+ [cytoplasm]

43. deoxyguanosine transport in via proton symport
   Deoxyguanosine [extracellular] + H+ [extracellular] -> Deoxyguanosine [cytoplasm] + H+ [cytoplasm]

44. deoxyinosine transport in via proton symport
   Deoxyinosine [extracellular] + H+ [extracellular] -> Deoxyinosine [cytoplasm] + H+ [cytoplasm]

45. dTTP reversible uniport
   dTTP [extracellular] <-> dTTP [cytoplasm]

46. deoxyuridine transport in via proton symport
   Deoxyuridine [extracellular] + H+ [extracellular] -> Deoxyuridine [cytoplasm] + H+ [cytoplasm]

47. episterol reversible transport
   episterol [extracellular] <-> episterol [cytoplasm]
   Genes: AUS1 [YOR011W] or PDR11 [YIL013C]

48. ergosterol reversible transport
   Ergosterol [extracellular] <-> Ergosterol [cytoplasm]
   Genes: PDR11 [YIL013C] or AUS1 [YOR011W]

49. ethanolamine transport via diffusion (extracellular)
   Ethanolamine [extracellular] <-> Ethanolamine [cytoplasm]

50. ethanol reversible transport
   Ethanol [extracellular] <-> Ethanol [cytoplasm]

51. iron (II) transport
   Fe2+ [extracellular] -> Fe2+ [cytoplasm]
   Genes: FET4 [YMR319C]

52. fecosterol reversible transport
   fecosterol [extracellular] <-> fecosterol [cytoplasm]
   Genes: AUS1 [YOR011W] or PDR11 [YIL013C]

53. formate transport via diffusion
   Formate [extracellular] <-> Formate [cytoplasm]

54. D-fructose transport in via proton symport
   D-Fructose [extracellular] + H+ [extracellular] -> D-Fructose [cytoplasm] + H+ [cytoplasm]
   Genes: HXT1 [YHR094C] or HXT10 [YFL011W] or HXT11 [YOL156W] or HXT13 [YEL069C] or HXT15 [YDL245C] or HXT16 [YJR158W] or HXT17 [YNR072W] or HXT2 [YMR011W] or HXT3 [YDR345C] or HXT4 [YHR092C] or HXT5 [YHR096C] or HXT6 [YDR343C] or HXT7 [YDR342C] or HXT8 [YJL214W] or HXT9 [YJL219W]

55. fumarate reversible transport via symport
   Fumarate [extracellular] + H+ [extracellular] <-> Fumarate [cytoplasm] + H+ [cytoplasm]

56. glycero-3-phosphocholine transport (extracellular to cytosol)
   sn-Glycero-3-phosphocholine [extracellular] <-> sn-Glycero-3-phosphocholine [cytoplasm]
   Genes: GIT1 [YCR098C]

57. glycero-3-phospho-1-inositol transport (extracellular to cytosol)
   sn-Glycero-3-phospho-1-inositol [extracellular] <-> sn-Glycero-3-phospho-1-inositol [cytoplasm]
   Genes: GIT1 [YCR098C]

58. D-galactose transport in via proton symport
   D-Galactose [extracellular] + H+ [extracellular] -> D-Galactose [cytoplasm] + H+ [cytoplasm]
   Genes: GAL2 [YLR081W] or HXT10 [YFL011W] or HXT11 [YOL156W] or HXT14 [YNL318C] or HXT9 [YJL219W] or STL1 [YDR536W]

59. D-glucosamine 6-phosphate reversible uniport
   D-Glucosamine 6-phosphate [extracellular] <-> D-Glucosamine 6-phosphate [cytoplasm]

60. Glycoaldehydye reversible transport
   Glycolaldehyde [extracellular] <-> Glycolaldehyde [cytoplasm]

61. glucose transport (uniport)
   D-Glucose [extracellular] -> D-Glucose [cytoplasm]
   Genes: HXT4 [YHR092C] or GAL2 [YLR081W] or HXT11 [YOL156W] or STL1 [YDR536W] or HXT1 [YHR094C] or HXT13 [YEL069C] or HXT15 [YDL245C] or HXT16 [YJR158W] or HXT10 [YFL011W] or HXT17 [YNR072W] or HXT2 [YMR011W] or HXT3 [YDR345C] or HXT5 [YHR096C] or HXT6 [YDR343C] or HXT7 [YDR342C] or HXT8 [YJL214W] or HXT9 [YJL219W]

62. L-glutamine reversible transport via proton symport
   L-Glutamine [extracellular] + H+ [extracellular] <-> L-Glutamine [cytoplasm] + H+ [cytoplasm]
   Genes: GAP1 [YKR039W] or AGP1 [YCL025C] or GNP1 [YDR508C] or DIP5 [YPL265W]

63. L-glutamate transport via proton symport, reversible
   L-Glutamate [extracellular] + H+ [extracellular] <-> L-Glutamate [cytoplasm] + H+ [cytoplasm]
   Genes: AGP3 [YFL055W] or STL1 [YDR536W] or GAP1 [YKR039W] or AGP1 [YCL025C] or DIP5 [YPL265W]

64. glyoxylate transport
   Glyoxylate [cytoplasm] <-> Glyoxylate [extracellular]

65. glycine reversible transport via proton symport
   Glycine [extracellular] + H+ [extracellular] <-> Glycine [cytoplasm] + H+ [cytoplasm]
   Genes: GAP1 [YKR039W] or TAT2 [YOL020W] or DIP5 [YPL265W] or PUT4 [YOR348C]

66. guanosine transport in via proton symport
   Guanosine [extracellular] + H+ [extracellular] -> Guanosine [cytoplasm] + H+ [cytoplasm]

67. oxidized glutathione irreversible uniport
   Oxidized glutathione [extracellular] -> Oxidized glutathione [cytoplasm]

68. glutathione transport
   Reduced glutathione [extracellular] -> Reduced glutathione [cytoplasm]
   Genes: OPT1 [YJL212C]

69. guanine reversible transport via proton symport
   Guanine [extracellular] + H+ [extracellular] <-> Guanine [cytoplasm] + H+ [cytoplasm]
   Genes: FCY2 [YER056C] or FCY21 [YER060W] or FCY22 [YER060W-A] or TPN1 [YGL186C]

70. H2O transport via diffusion
   H2O [extracellular] <-> H2O [cytoplasm]
   Genes: AQY1 [YPR192W] or AQY2 [YLL052C]

71. Hexadecanoate (n-C16:0) transport in via uniport
   Hexadecanoate (n-C16:0) [extracellular] <-> Hexadecanoate (n-C16:0) [cytoplasm]

72. hexadecenoate (n-C16:1) transport in via uniport
   Hexadecenoate (n-C16:1) [extracellular] -> Hexadecenoate (n-C16:1) [cytoplasm]

73. L-histidine reversible transport via proton symport
   H+ [extracellular] + L-Histidine [extracellular] <-> H+ [cytoplasm] + L-Histidine [cytoplasm]
   Genes: HIP1 [YGR191W] or GAP1 [YKR039W] or AGP1 [YCL025C] or TAT1 [YBR069C]

74. hypoxanthine reversible transport via proton symport
   H+ [extracellular] + Hypoxanthine [extracellular] <-> H+ [cytoplasm] + Hypoxanthine [cytoplasm]

75. Isoamyl acetate transport (extracellular)
   isoamyl acetate [cytoplasm] -> isoamyl acetate [extracellular]

76. isoamyl alcohol transport (extracellular)
   Isoamyl alcohol [cytoplasm] <-> Isoamyl alcohol [extracellular]

77. Isobutyl acetate transport (extracellular)
   isobutyl acetate [cytoplasm] -> isobutyl acetate [extracellular]

78. isobutyl alcohol transport (extracellular)
   isobutyl alcohol [cytoplasm] <-> isobutyl alcohol [extracellular]

79. Indoleacetaldehyde transport (extracellular)
   Indole-3-acetaldehyde [cytoplasm] <-> Indole-3-acetaldehyde [extracellular]

80. L-isoleucine reversible transport via proton symport
   H+ [extracellular] + L-Isoleucine [extracellular] <-> H+ [cytoplasm] + L-Isoleucine [cytoplasm]
   Genes: TAT1 [YBR069C] or GAP1 [YKR039W] or AGP1 [YCL025C] or BAP2 [YBR068C] or BAP3 [YDR046C]

81. Tryptophol transport (extracellular
   Indole-3-ethanol [cytoplasm] <-> Indole-3-ethanol [extracellular]

82. inositol transport in via proton symport
   H+ [extracellular] + myo-Inositol [extracellular] -> H+ [cytoplasm] + myo-Inositol [cytoplasm]
   Genes: ITR1 [YDR497C] or ITR2 [YOL103W]

83. inosine transport in via proton symport
   H+ [extracellular] + Inosine [extracellular] -> H+ [cytoplasm] + Inosine [cytoplasm]

84. potassium reversible transport  via proton symport
   H+ [extracellular] + potassium [extracellular] <-> H+ [cytoplasm] + potassium [cytoplasm]

85. L-lactate reversible transport via proton symport
   H+ [extracellular] + L-Lactate [extracellular] <-> H+ [cytoplasm] + L-Lactate [cytoplasm]
   Genes: JEN1 [YKL217W]

86. lanosterol reversible transport
   Lanosterol [extracellular] <-> Lanosterol [cytoplasm]
   Genes: AUS1 [YOR011W] or PDR11 [YIL013C]

87. L-leucine reversible transport via proton symport
   H+ [extracellular] + L-Leucine [extracellular] <-> H+ [cytoplasm] + L-Leucine [cytoplasm]
   Genes: TAT1 [YBR069C] or GAP1 [YKR039W] or AGP1 [YCL025C] or BAP2 [YBR068C] or BAP3 [YDR046C] or GNP1 [YDR508C]

88. L-lysine reversible transport via proton symport
   H+ [extracellular] + L-Lysine [extracellular] <-> H+ [cytoplasm] + L-Lysine [cytoplasm]
   Genes: LYP1 [YNL268W] or GAP1 [YKR039W]

89. maltose transport in via proton symport
   H+ [extracellular] + Maltose [extracellular] -> H+ [cytoplasm] + Maltose [cytoplasm]
   Genes: MAL11 [YGR289C] or MAL31 [YBR298C] or MPH2 [YDL247W] or MPH3 [YJR160C]

90. L-malate reversible transport via proton symport
   H+ [extracellular] + L-Malate [extracellular] <-> H+ [cytoplasm] + L-Malate [cytoplasm]

91. alpha-ketoglutarate/malate transporter
   2-Oxoglutarate [cytoplasm] + L-Malate [extracellular] <-> L-Malate [cytoplasm] + 2-Oxoglutarate [extracellular]

92. 2-oxoglutarate reversible transport via symport
   2-Oxoglutarate [extracellular] + H+ [extracellular] <-> 2-Oxoglutarate [cytoplasm] + H+ [cytoplasm]

93. D-mannose transport in via proton symport
   H+ [extracellular] + D-Mannose [extracellular] -> H+ [cytoplasm] + D-Mannose [cytoplasm]
   Genes: HXT1 [YHR094C] or HXT10 [YFL011W] or HXT11 [YOL156W] or HXT13 [YEL069C] or HXT15 [YDL245C] or HXT16 [YJR158W] or HXT17 [YNR072W] or HXT2 [YMR011W] or HXT3 [YDR345C] or HXT4 [YHR092C] or HXT5 [YHR096C] or HXT6 [YDR343C] or HXT7 [YDR342C] or HXT8 [YJL214W] or HXT9 [YJL219W]

94. melibiose transport in via symport
   H+ [extracellular] + Melibiose [extracellular] -> H+ [cytoplasm] + Melibiose [cytoplasm]

95. L-methionine reversible transport via proton symport
   H+ [extracellular] + L-Methionine [extracellular] <-> H+ [cytoplasm] + L-Methionine [cytoplasm]
   Genes: GAP1 [YKR039W] or AGP1 [YCL025C] or GNP1 [YDR508C] or BAP2 [YBR068C] or BAP3 [YDR046C] or MUP1 [YGR055W] or MUP3 [YHL036W]

96. S-methylmethionine permease
   H+ [extracellular] + S-Methyl-L-methionine [extracellular] -> H+ [cytoplasm] + S-Methyl-L-methionine [cytoplasm]
   Genes: MMP1 [YLL061W]

97. Nicotinic acid transport
   Nicotinate [extracellular] <-> Nicotinate [cytoplasm]
   Genes: TNA1 [YGR260W]

98. NADP transporter
   NADP+ [cytoplasm] <-> NADP+ [extracellular]

99. sodium proton antiporter (H:NA is 1:1)
   Sodium [cytoplasm] + H+ [extracellular] <-> H+ [cytoplasm] + Sodium [extracellular]
   Genes: NHA1 [YLR138W]

100. N,N-bisformyl-dityrosine transport (extracellular)
   N,N-bisformyl-dityrosine [cytoplasm] -> N,N-bisformyl-dityrosine [extracellular]
   Genes: DTR1 [YBR180W]

101. ammonia reversible transport
   Ammonium [extracellular] <-> Ammonium [cytoplasm]
   Genes: MEP1 [YGR121C] or MEP2 [YNL142W] or MEP3 [YPR138C]

102. ammonia transport (efflux, cytosol to extracellular)
   Ammonium [cytoplasm] -> Ammonium [extracellular]
   Genes: ATO3 [YDR384C]

103. nmntp
   H+ [extracellular] + NMN [extracellular] -> H+ [cytoplasm] + NMN [cytoplasm]

104. o2 transport (diffusion)
   O2 [extracellular] <-> O2 [cytoplasm]

105. Oxaloacetate transport, EC 5.3.2.2
   Oxaloacetate [cytoplasm] <-> Oxaloacetate [extracellular]

106. Octadecanoate (n-C18:0) transport in via uniport
   octadecanoate (n-C18:0) [extracellular] <-> octadecanoate (n-C18:0) [cytoplasm]

107. Octadecenoate (n-C18:1) transport in via uniport
   octadecenoate (n-C18:1) [extracellular] -> octadecenoate (n-C18:1) [cytoplasm]

108. Octadecynoate (n-C18:2) transport in via uniport
   octadecadienoate (n-C18:2) [extracellular] -> octadecadienoate (n-C18:2) [cytoplasm]

109. orntithine reversible transport in via proton symport
   H+ [extracellular] + Ornithine [extracellular] <-> H+ [cytoplasm] + Ornithine [cytoplasm]
   Genes: GAP1 [YKR039W] or CAN1 [YEL063C]

110. Phenylacetaldehyde transport (extracellular)
   Phenylacetaldehyde [cytoplasm] <-> Phenylacetaldehyde [extracellular]

111. PAP reversible uniport
   Adenosine 3',5'-bisphosphate [extracellular] <-> Adenosine 3',5'-bisphosphate [cytoplasm]

112. peptide transport in via proton symport
   H+ [extracellular] + peptide [extracellular] -> H+ [cytoplasm] + peptide [cytoplasm]
   Genes: PTR2 [YKR093W]

113. Phenethyl acetate transport (extracellular)
   Phenethyl acetate [cytoplasm] -> Phenethyl acetate [extracellular]

114. L-phenylalanine reversible transport via proton symport
   H+ [extracellular] + L-Phenylalanine [extracellular] <-> H+ [cytoplasm] + L-Phenylalanine [cytoplasm]
   Genes: GAP1 [YKR039W] or AGP1 [YCL025C] or TAT2 [YOL020W] or BAP2 [YBR068C] or BAP3 [YDR046C]

115. phosphate reversible transport via symport
   H+ [extracellular] + Phosphate [extracellular] <-> H+ [cytoplasm] + Phosphate [cytoplasm]
   Genes: PHO84 [YML123C] or PHO87 [YCR037C] or PHO89 [YBR296C] or PHO90 [YJL198W] or PHO91 [YNR013C]

116. Pantothenate reversible transport via proton symport
   H+ [extracellular] + (R)-Pantothenate [extracellular] <-> H+ [cytoplasm] + (R)-Pantothenate [cytoplasm]
   Genes: FEN2 [YCR028C]

117. L-proline reversible transport via proton symport
   H+ [extracellular] + L-Proline [extracellular] <-> H+ [cytoplasm] + L-Proline [cytoplasm]
   Genes: GAP1 [YKR039W] or PUT4 [YOR348C]

118. riboflavin transport in via proton symport
   H+ [extracellular] + Riboflavin [extracellular] -> H+ [cytoplasm] + Riboflavin [cytoplasm]

119. ribose transport in via proton symporter
   H+ [extracellular] + D-Ribose [extracellular] -> H+ [cytoplasm] + D-Ribose [cytoplasm]

120. D-sorbitol transport via passive diffusion
   D-Sorbitol [extracellular] <-> D-Sorbitol [cytoplasm]

121. L-sorbitol transport via passive diffusion
   L-Sorbitol [extracellular] <-> L-Sorbitol [cytoplasm]

122. L-serine reversible transport via proton symport
   H+ [extracellular] + L-Serine [extracellular] <-> H+ [cytoplasm] + L-Serine [cytoplasm]
   Genes: AGP3 [YFL055W] or AGP1 [YCL025C] or GNP1 [YDR508C] or GAP1 [YKR039W] or DIP5 [YPL265W]

123. sulfite transport (efflux, cytosol to extracellular)
   Sulfite [cytoplasm] -> Sulfite [extracellular]
   Genes: SSU1 [YPL092W]

124. sulfate irreversible uniport
   Sulfate [extracellular] -> Sulfate [cytoplasm]
   Genes: SUL1 [YBR294W] or SUL2 [YLR092W] or VSB1 [YGR125W]

125. spermine transport via proton antiport irreversible
   H+ [cytoplasm] + Spermine [extracellular] -> Spermine [cytoplasm] + H+ [extracellular]
   Genes: TPO1 [YLL028W] or TPO3 [YPR156C] or TPO4 [YOR273C] or TPO2 [YGR138C]

126. L-sorbose reversible transport
   L-Sorbose [extracellular] <-> L-Sorbose [cytoplasm]

127. succinate transport via proton symport
   H+ [extracellular] + Succinate [extracellular] <-> H+ [cytoplasm] + Succinate [cytoplasm]

128. sucrose transport in via proton symport
   H+ [extracellular] + Sucrose [extracellular] -> H+ [cytoplasm] + Sucrose [cytoplasm]

129. taurine transport
   Taurine [cytoplasm] <-> Taurine [extracellular]

130. thymidine transport in via proton symport
   H+ [extracellular] + Thymidine [extracellular] -> H+ [cytoplasm] + Thymidine [cytoplasm]

131. Thiamine transport in via proton symport
   H+ [extracellular] + Thiamin [extracellular] -> H+ [cytoplasm] + Thiamin [cytoplasm]
   Genes: THI7 [YLR237W] or NRT1 [YOR071C] or THI72 [YOR192C]

132. L-threonine reversible transport via proton symport
   H+ [extracellular] + L-Threonine [extracellular] <-> H+ [cytoplasm] + L-Threonine [cytoplasm]
   Genes: GAP1 [YKR039W] or TAT1 [YBR069C] or AGP1 [YCL025C] or GNP1 [YDR508C]

133. thymine reversible transport via proton antiport
   Thymine [cytoplasm] + H+ [extracellular] <-> H+ [cytoplasm] + Thymine [extracellular]

134. trehalose transport in via proton symporter
   H+ [extracellular] + Trehalose [extracellular] -> H+ [cytoplasm] + Trehalose [cytoplasm]

135. L-tryptophan reversible transport via proton symport
   H+ [extracellular] + L-Tryptophan [extracellular] <-> H+ [cytoplasm] + L-Tryptophan [cytoplasm]
   Genes: TAT1 [YBR069C] or GAP1 [YKR039W] or TAT2 [YOL020W] or BAP2 [YBR068C] or BAP3 [YDR046C]

136. fatty acid transport
   tetradecanoate (n-C14:0) [extracellular] <-> tetradecanoate (n-C14:0) [cytoplasm]

137. L-tyrosine reversible transport via proton symport
   H+ [extracellular] + L-Tyrosine [extracellular] <-> H+ [cytoplasm] + L-Tyrosine [cytoplasm]
   Genes: TAT1 [YBR069C] or GAP1 [YKR039W] or AGP1 [YCL025C] or BAP2 [YBR068C] or TAT2 [YOL020W] or BAP3 [YDR046C] or AGP1 [YCL025C]

138. uracil transport in via proton symport
   H+ [extracellular] + Uracil [extracellular] -> H+ [cytoplasm] + Uracil [cytoplasm]
   Genes: FUR4 [YBR021W]

139. urea reversible transport via proton symport (2 H+)
   2 H+ [extracellular] + Urea [extracellular] <-> 2 H+ [cytoplasm] + Urea [cytoplasm]
   Genes: DUR3 [YHL016C]

140. uridine transport in via proton symport
   H+ [extracellular] + Uridine [extracellular] -> H+ [cytoplasm] + Uridine [cytoplasm]
   Genes: FUI1 [YBL042C] or FUN26 [YAL022C]

141. L-valine reversible transport via proton symport
   H+ [extracellular] + L-Valine [extracellular] <-> H+ [cytoplasm] + L-Valine [cytoplasm]
   Genes: GAP1 [YKR039W] or AGP1 [YCL025C] or BAP3 [YDR046C] or TAT1 [YBR069C] or BAP2 [YBR068C]

142. xanthine reversible transport
   Xanthine [extracellular] <-> Xanthine [cytoplasm]

143. xanthosine transport in via proton symport
   H+ [extracellular] + Xanthosine [extracellular] -> H+ [cytoplasm] + Xanthosine [cytoplasm]

144. Xylitol transport via passive diffusion
   Xylitol [extracellular] <-> Xylitol [cytoplasm]

145. D-xylose reversible transport
   D-Xylose [extracellular] <-> D-Xylose [cytoplasm]

146. zymosterol reversible transport
   zymosterol [extracellular] <-> zymosterol [cytoplasm]
   Genes: PDR11 [YIL013C] or AUS1 [YOR011W]

147. octanoate transporter
   octanoate (n-C8:0) [extracellular] <-> octanoate (n-C8:0) [cytoplasm]
   Genes: ADY2 [YCR010C]

148. decanoate transporter
   Decanoate (n-C10:0) [extracellular] <-> Decanoate (n-C10:0) [cytoplasm]
   Genes: ADY2 [YCR010C]

149. dodecanoate transporter
   Dodecanoate (n-C12:0) [extracellular] <-> Dodecanoate (n-C12:0) [cytoplasm]
   Genes: ADY2 [YCR010C]

150. glycerol transport via channel
   Glycerol [cytoplasm] <-> Glycerol [extracellular]
   Genes: FPS1 [YLL043W]

151. glycerol transport via symport
   Glycerol [extracellular] + H+ [extracellular] -> Glycerol [cytoplasm] + H+ [cytoplasm]
   Genes: GUP1 [YGL084C] or GUP2 [YPL189W]

152. putrescine transport in via proton antiport, irreversible
   H+ [cytoplasm] + Putrescine [extracellular] -> Putrescine [cytoplasm] + H+ [extracellular]
   Genes: TPO4 [YOR273C] or TPO1 [YLL028W]

153. putrescine excretion (cytosol to extracellular)
   Putrescine [cytoplasm] -> Putrescine [extracellular]
   Genes: TPO5 [YKL174C]

154. Pyruvate exchange, diffusion
   Pyruvate [cytoplasm] -> Pyruvate [extracellular]

155. pyruvate transport in via proton symport
   H+ [extracellular] + Pyruvate [extracellular] -> H+ [cytoplasm] + Pyruvate [cytoplasm]
   Genes: JEN1 [YKL217W]

156. spermidine transport in via proton antiport
   H+ [cytoplasm] + Spermidine [extracellular] -> Spermidine [cytoplasm] + H+ [extracellular]
   Genes: TPO4 [YOR273C] or TPO1 [YLL028W]

157. spermidine excretion (cytosol to extracellular)
   Spermidine [cytoplasm] -> Spermidine [extracellular]
   Genes: TPO5 [YKL174C]

Subsystem: Transport, Extracellular